AGORA2 Escherichia coli 900105 10e: O-glycan degradation
Organism: Escherichia coli 900105 10e
5 reactions and 3 genes.

- CMP-N-acetyl-beta-neuraminate(2-) + ganglioside GM1 ⇌ CMP + GD1b + H+ in the cytosol. GD1b synthase, encoded by WP_000347235.1 or EC900105_RS03295.
- N-Acetyl-D-galactosaminyl-1,4-beta-N-acetylneuraminyl-2,3-alpha-D- galactosyl-1,4-beta-D-glucosylceramide + CMP-N-acetyl-beta-neuraminate(2-) ⇌ CMP + GD2 + H+ in the cytosol. GD2 synthase, encoded by WP_000347235.1 or EC900105_RS03295.
- CMP-N-acetyl-beta-neuraminate(2-) + GT1a ⇌ CMP + GQ1 + H+ in the cytosol. GQ1 synthase, encoded by EC900105_RS03295 or WP_000347235.1.
- CMP-N-acetyl-beta-neuraminate(2-) + N-acetylneuraminosyl-D-galactosyl-N-acetyl-D-galactosaminyl-(N-acetylneuraminosyl)-D-galactosyl-D-glucosylceramide dianion ⇌ CMP + GT1b + H+ in the cytosol. GT1b synthase, encoded by EC900105_RS03295 or WP_000347235.1.
- GT1b + H2O → N-acetylneuraminate + GD1b in the cytosol. Sialidase, Cytosol (Neu2), encoded by WP_000871517.1.